P3_C11 (Mvgnu/glyclact), a genome-scale metabolic model of an organism or community that the file does not name: subsystems with one or two reactions
The model file names no subsystems; reactions are grouped by the subsystem or pathway that their identifiers have in BiGG, VMH, KEGG or MetaCyc, so a group may be only a fragment of its pathway.

Alternate Carbon and Nitrogen source, Hydroxy proline metabolism
- Cis 4 Hydroxy D proline + 2 Ferricytochrome c C42H52FeN8O6S2 → 1 pyrroline 4 hydroxy 2 carboxylate + 2 Ferrocytochrome c C42H53FeN8O6S2 + H+ in the cytosol. Cis 4 hydroxy D proline oxidase, encoded by FEBAMMCA_02646.
- 1 pyrroline 4 hydroxy 2 carboxylate + H2O + H+ → 2 5 Dioxopentanoate + Ammonium in the cytosol. 1 Pyrroline 4 hydroxy 2 carboxylate aminohydrolase  decyclizing, no gene assigned.

Complex Alcohol Metabolism
- (S)-3-Methyl-2-oxopentanoate + H+ → 2 methylbutyraldehyde + CO2 in the cytosol. 3 Methyl 2 oxopentanoate decarboxylase (EC 4.1.1.72), encoded by FEBAMMCA_02990.

Benzoate degradation
- CoA + 3-Oxoadipyl-CoA → Acetyl-CoA + Succinyl-CoA in the cytosol. 3-oxoadipyl-CoA thiolase (EC 2.3.1.16, 2.3.1.174), no gene assigned.
- 4-Carboxymuconolactone + H+ → 5-Oxo-4,5-dihydrofuran-2-acetate + CO2 in the cytosol. 4 carboxymuconolactone decarboxylase (EC 4.1.1.44), no gene assigned.

Urea cycle and metabolism of amino groups
- 4-Aminobutanal + H2O + NADP+ ⇌ 4-Aminobutanoate + 2 H+ + NADPH in the cytosol. 4-Aminobutyraldehyde:NAD+ oxidoreductase (EC 1.2.1.3), encoded by FEBAMMCA_02691.

Aromatic Acid Breakdown
- 4-Hydroxyphenylacetaldehyde + H2O + NAD+ ⇌ 4-Hydroxyphenylacetate + 2 H+ + NADH in the cytosol. Aldehyde dehydrogenase  4 hydroxyphenylacetaldehyde  NAD (EC 1.2.1.53), encoded by FEBAMMCA_00549.

PHB byosynthesis
- Acetoacetyl-CoA + H+ + NADPH ⇌ (R)-3-Hydroxybutyryl-CoA + NADP+ in the cytosol. Acetoacetyl CoA reductase (EC 1.1.1.36), no gene assigned.

Riboflavin metabolism
- FMN C17H19N4O9P + H2O → Phosphate + Riboflavin C17H20N4O6 in the cytosol. Acid phosphatase (FMN) (EC 3.1.3.102, 3.1.3.2), encoded by FEBAMMCA_02347.
- GTP + 3 H2O → 2 5 Diamino 6 hydroxy 4 5 phosphoribosylamino pyrimidine + Formate + 2 H+ + Diphosphate in the cytosol. GTP cyclohydrolase II, encoded by FEBAMMCA_01479.

Alternate Carbon, Butanediol Metabolism
- R Acetoin + CoA + NAD+ → Acetaldehyde + Acetyl-CoA + H+ + NADH in the cytosol. Acetoin dehydrogenase, encoded by FEBAMMCA_00799.

Vitamins & Cofactor Biosynthesis
- Adenosyl cobinamide + H2O ⇌ Adenosyl-cobyric acid + 1-Aminopropan-2-ol in the cytosol. MNXR85327 (EC 3.5.1.90), no gene assigned.

Coenzymes and prosthetic groups
- 5-amino-1-(5-phospho-D-ribosyl)imidazole + H2O → 4-Amino-5-hydroxymethyl-2-methylpyrimidine + Glycolaldehyde + 0.5 O2 + Phosphate in the cytosol. 4 amino 5 hydroxymethyl 2 methylpyrimidine synthetase, encoded by FEBAMMCA_00343.

Ubiquinone Biosynthesis
- 2-Demethylmenaquinone 8 + S-Adenosyl-L-methionine + H+ → S-Adenosyl-L-homocysteine + Menaquinol 8 in the cytosol. S-adenosylmethione:2-demthylmenaquinone methyltransferase (menaquinone 8), encoded by FEBAMMCA_01119.

beta-Alanine metabolism
- L-Carnosine + H2O → Beta-Alanine + L-Histidine in the cytosol. Nalpha-(beta-alanyl)-L-histidine hydrolase IR, encoded by FEBAMMCA_00901.
- Beta-Alanine + Pyruvate ⇌ L-Alanine + Malonate semialdehyde in the cytosol. B alanine pyruvate aminotransferase (EC 2.6.1.18), encoded by FEBAMMCA_01741.

Cofactor and Prosthetic Group Biosynthesis, Pantothenate and CoA Biosynthesis
- ATP + H+ + Pantetheine 4'-phosphate → Dephospho-CoA + Diphosphate in the cytosol. ATP:pantetheine-4'-phosphate adenylyltransferase (EC 2.7.7.3), encoded by FEBAMMCA_01383.

Urea cycle/amino group metabolism
- L-Arginine + H2O → Ornithine + Urea in the cytosol. Arginase (EC 3.5.3.1), encoded by FEBAMMCA_02952.

Nicotinate and nicotinamide metabolism
- L-Aspartate + NAD+ → 2 H+ + Iminoaspartate + NADH in the cytosol. L-aspartate oxidase (EC 1.4.1.21), encoded by FEBAMMCA_00860.
- L-Aspartate + NADP+ → 2 H+ + Iminoaspartate + NADPH in the cytosol. L-aspartate oxidase (EC 1.4.1.21), encoded by FEBAMMCA_00860.

ROS Detoxification
- 2 Hydrogen peroxide → 2 H2O + O2 in the cytosol. Catalase (EC 1.11.1.21, 1.11.1.6), encoded by FEBAMMCA_01565 or FEBAMMCA_01632.
- 2 H+ + 2 Superoxide anion → Hydrogen peroxide + O2 in the cytosol. Superoxide dismutase (EC 1.15.1.1), encoded by FEBAMMCA_00219 or FEBAMMCA_01797.

Glycerolipid Synthesis
- CDP-Diacylglycerol Hp specific + H2O → CMP + 2 H+ + Phosphatidic acid Hp specific in the cytosol. CDAPPA HP (EC 3.6.1.26), encoded by FEBAMMCA_00010.
- CTP + H+ + Phosphatidic acid Hp specific ⇌ CDP-Diacylglycerol Hp specific + Diphosphate in the cytosol. DASYN HP (EC 2.7.7.41), no gene assigned.

Cellulose Metabolism
- Cellobiose + Phosphate ⇌ D-Glucose 1-phosphate + D-Glucose in the cytosol. Cellobiose phosphorylase (EC 2.4.1.20), encoded by FEBAMMCA_00631.

Oxidoreduction of electron transfer metabolites
- Carbon monoxide + Oxidized ferredoxin + H2O → CO2 + Reduced ferredoxin + 2 H+ in the cytosol. CO2FO, no gene assigned.
- H+ + NADPH + Succinyl-CoA ⇌ CoA + NADP+ + Succinic semialdehyde in the cytosol. Succinyl-coA reductase (NADPH) (EC 1.2.1.76), encoded by FEBAMMCA_00637.

Sulfite metabolism
- Hydrogen cyanide + Thiosulfate → H+ + Sulfite + Thiocyanate in the cytosol. Cyanide sulfurtransferase (EC 2.8.1.1), encoded by FEBAMMCA_00377 or FEBAMMCA_01196.

Energy Metabolism
- Ferricytochrome c + Ferrocytochrome c C42H53FeN8O6S2 ⇌ Ferricytochrome b + Ferrocytochrome C in the cytosol. Cytochrome b Cytochrome c electron transfer, encoded by FEBAMMCA_00866.
- 2 Ferricytochrome b [cytosol] + Menaquinol 8 [cytosol] → 2 Ferrocytochrome c C42H53FeN8O6S2 [cytosol] + 2 H+ [periplasm] + Menaquinone 8 [cytosol]. Cytochrome b Menaquinone oxidoreductase, no gene assigned.

Membrane bioenergetics
- 4 H+ [cytosol] + Menaquinol 7 [cytosol] + 0.5 O2 [cytosol] → H2O [cytosol] + 4 H+ [extracellular space] + Menaquinone 7 [cytosol]. Menauinol oxidase  72 protons, no gene assigned.

One carbon pool by folate
- 7,8-Dihydrofolate + H+ + NADH → NAD+ + 5,6,7,8-Tetrahydrofolate in the cytosol. Dihydrofolate reductase (NAD+) (EC 1.5.1.3), no gene assigned.
- S Aminomethyldihydrolipoylprotein CH6NS2X + 5,6,7,8-Tetrahydrofolate → Dihydrolipolprotein H2S2X + 5,10-Methylenetetrahydrofolate + Ammonium in the cytosol. Glycine cleavage complex (EC 2.1.2.10), no gene assigned.

Inositol Metabolism
- D-2,3-Diketo 4-deoxy-epi-inositol + H2O → 2-Deoxy-5-keto-D-gluconic acid + H+ in the cytosol. D-2,3-Diketo 4-deoxy-epi-inositol dehydratase (EC 3.7.1), encoded by FEBAMMCA_02996 and FEBAMMCA_02998.

NAD Metabolism
- Deamino-NAD+ + H2O → AMP + 2 H+ + Nicotinate D-ribonucleotide in the cytosol. Deamino-NAD+ nucleotidohydrolase (EC 3.6.1.22, 3.6.1.9), encoded by FEBAMMCA_00881.
- ATP + Deamino-NAD+ + L-Glutamine + H2O → AMP + L-Glutamate + H+ + NAD+ + Diphosphate in the cytosol. Nicotinate-mononucleotide adenylyltransferase (EC 6.3.5.1), encoded by FEBAMMCA_01614.

Alternate Carbon, Ascorbate and Aldarate Metabolism
- 2 5 Dioxopentanoate + H2O + NADP+ ⇌ 2-Oxoglutarate + 2 H+ + NADPH in the cytosol. Ketoglutarate semialdehyde dehydrogenase, encoded by FEBAMMCA_02647.
- D-Galacturonate + H2O + NAD+ ⇌ D-Galactarate + 2 H+ + NADH in the cytosol. Galacturonate dehydrogenase, no gene assigned.

Methionine Salvage
- 2,3-diketo-5-methylthio-1-phosphopentane + H2O → 1,2-Dihydroxy-5-(methylthio)pent-1-en-3-one + Phosphate in the cytosol. Enolase-phosphatase E1 (EC 3.1.3.77), encoded by FEBAMMCA_02751.

Fatty acid activation
- ATP + CoA + Octanoate (n-C8:0) → AMP + Octanoyl-CoA (n-C8:0CoA) + Diphosphate in the cytosol. Fatty-acid--CoA ligase (octanoate) (EC 6.2.1.3), no gene assigned.

Formaldehyde Metabolism
- 2 Formaldehyde + H2O → Formate + H+ + Methanol in the cytosol. Formaldehyde dismutase, encoded by FEBAMMCA_00160.

Methane metabolism
- Formate + NAD+ → CO2 + NADH in the cytosol. Formate dehydrogenase (EC 1.2.1.2), encoded by FEBAMMCA_00549 or FEBAMMCA_02476.

Cholesterol metabolism
- Farnesyl diphosphate + Isopentenyl diphosphate → Geranylgeranyl diphosphate + Diphosphate in the cytosol. Farnesyltranstransferase (EC 2.5.1.29), encoded by FEBAMMCA_02517.

Galactose metabolism
- Beta D-Galactose → D-Galactose in the cytosol. Aldose 1-epimerase (galactose) (EC 5.1.3.3), encoded by FEBAMMCA_00089 or FEBAMMCA_00249.

Vitamin B12 and protoheme metabolism
- Adenosyl cobinamide + GTP ⇌ Adenosyl cobinamide phosphate + GDP + H+ in the cytosol. GDOCBIK, encoded by FEBAMMCA_00764.

Membrane Metabolism
- 5 L Glutamyl L alanine → 5-Oxoproline + L-Alanine in the cytosol. GGLUCT2, no gene assigned.

Glucan Metabolism
- Beta-1,3/1,4-glucan (Barley, n=4, Glc beta1->3,4 Glc) + 3 H2O → 4 D-Glucose in the cytosol. Glucan hydrolysis by beta-1,4- and beta-1,3 glucosidase, encoded by FEBAMMCA_01984.
- Beta-1,3/1,4-glucan (Barley, n=6, Glc beta1->3,4 Glc) + 5 H2O → 6 D-Glucose in the cytosol. Glucan hydrolysis by beta-1,4- and beta-1,3 glucosidase, encoded by FEBAMMCA_01984.

Calvin cycle/Pentose phosphate pathway
- (R)-S-Lactoylglutathione ⇌ Reduced glutathione + Methylglyoxal in the cytosol. Glyoxalase I; Ni-dependent (EC 4.4.1.5), encoded by FEBAMMCA_00195.

Glutathione metabolism
- 2 Reduced glutathione + Hydrogen peroxide → Oxidized glutathione + 2 H2O in the cytosol. Glutathione peridoxase (EC 1.11.1.9), encoded by FEBAMMCA_00068.
- 5-Oxoproline + ATP + 2 H2O → ADP + L-Glutamate + H+ + Phosphate in the cytosol. 5-Oxoproline amidohydrolase (ATP-hydrolysing) (ir) (EC 3.5.2.9), encoded by FEBAMMCA_00696 or FEBAMMCA_02623 or (FEBAMMCA_00698 and FEBAMMCA_02623).

Aromatic Compounds Degradation, Toluene Pathway
- 4-Hydroxy-2-oxohexanoic acid → Propanal + Pyruvate in the cytosol. 4-hydroxy-2-oxopentanoate aldolase(p-xylene) (EC 4.1.2.n4, 4.1.3.39, 4.1.3.43), no gene assigned.

Heme Degradation
- 5 H+ + 3 NADPH + 3 O2 + Protoheme → Biliverdin cytosol + Carbon monoxide + Fe2+ + 3 H2O + 3 NADP+ in the cytosol. Heme oxygenase 1 (EC 1.14.99.3), encoded by FEBAMMCA_02107.

Citrate cycle (TCA cycle)
- Isocitrate + NAD+ ⇌ 2-Oxoglutarate + CO2 + NADH in the cytosol. Isocitrate dehydrogenase (NAD) (EC 1.1.1.286, 1.1.1.41), encoded by FEBAMMCA_01822.

Fatty acid elongation
- Acetyl-CoA + 20 H+ + 7 Malonyl CoA + 14 NADPH → 7 CO2 + 8 CoA + 6 H2O + Hexadecanoate (n-C16:0) + 14 NADP+ in the cytosol. B-ketoacyl synthetase (palmitate, n-C16:0) (EC 2.3.1.41, 2.3.1.85), encoded by (FEBAMMCA_00827 and FEBAMMCA_02151) or (FEBAMMCA_00198 and FEBAMMCA_00827 and FEBAMMCA_02151).

Respiratory chain
- D-Lactate + Menaquinone 6 → Menaquinol 6 + Pyruvate in the cytosol. LDH D1, encoded by FEBAMMCA_01129.

Laminarine Metabolism
- H2O + Laminaribiose → 2 D-Glucose in the cytosol. Laminaribiase, encoded by FEBAMMCA_01984.

Energy Production and Conversion
- L-Lactate + Menaquinone 7 → Menaquinol 7 + Pyruvate in the cytosol. Lactate-quinone oxidoreductase, encoded by FEBAMMCA_02098.
- L-Malate + Menaquinone 7 → Menaquinol 7 + Oxaloacetate in the cytosol. Malate dehydrogenase (menaquinone 7 as acceptor), encoded by FEBAMMCA_02098.

Alternate Carbon
- D-Mannose ⇌ D-Glucose in the cytosol. Manose epimerase, encoded by FEBAMMCA_01859.

Cofactor and Prosthetic Group Biosynthesis, Terpenoid backbone biosynthesis
- 2-C-methyl-D-erythritol 4-phosphate + CTP + H+ → 4-(cytidine 5'-diphospho)-2-C-methyl-D-erythritol + Diphosphate in the cytosol. 2-C-methyl-D-erythritol 4-phosphate cytidylyltransferase, no gene assigned.

Cysteine and methionine metabolism
- L-Methionine ⇌ D-Methionine in the cytosol. METRR, no gene assigned.

Inositol phosphate metabolism
- D-Glucose 6-phosphate → 1D-myo-Inositol 1-phosphate in the cytosol. Myo Inositol 1 phosphate synthase (EC 5.5.1.4), no gene assigned.

Cofactor biosynthesis: Folate biosynthesis
- 2 H+ + 5,10-Methylenetetrahydrofolate + NADPH → 5-Methyltetrahydrofolate + NADP+ in the cytosol. 5, 10 methylenetetrahydrofolate reductase NADPH (EC 1.5.1.20), encoded by FEBAMMCA_00851.

Other
- H+ + Ammonia ⇌ Ammonium in the cytosol. Ammomnium proton dissociation, spontaneous (no gene).

Biomass and maintenance functions
- ATP + H2O → ADP + H+ + Phosphate in the cytosol. Nucleoside-triphosphatase (ATP) (EC 3.6.1.15, 3.6.1.3, 3.6.1.5, 3.6.1.8, 3.6.3.1, 3.6.3.10, 3.6.3.11, 3.6.3.12, 3.6.3.14, 3.6.3.15, 3.6.3.16, 3.6.3.17, 3.6.3.18, 3.6.3.19, 3.6.3.2, 3.6.3.20, 3.6.3.21, 3.6.3.22, 3.6.3.23, 3.6.3.24, 3.6.3.25, 3.6.3.26, 3.6.3.27, 3.6.3.28, 3.6.3.29, 3.6.3.3, 3.6.3.30, 3.6.3.31, 3.6.3.32, 3.6.3.33, 3.6.3.34, 3.6.3.35, 3.6.3.36, 3.6.3.37, 3.6.3.38, 3.6.3.39, 3.6.3.4, 3.6.3.40, 3.6.3.41, 3.6.3.42, 3.6.3.43, 3.6.3.44, 3.6.3.46, 3.6.3.47, 3.6.3.48, 3.6.3.49, 3.6.3.5, 3.6.3.50, 3.6.3.51, 3.6.3.52, 3.6.3.53, 3.6.3.54, 3.6.3.6, 3.6.3.7, 3.6.3.8, 3.6.3.9, 3.6.4.1, 3.6.4.10, 3.6.4.11, 3.6.4.12, 3.6.4.13, 3.6.4.2, 3.6.4.3, 3.6.4.4, 3.6.4.5, 3.6.4.6, 3.6.4.7, 3.6.4.8, 3.6.4.9), encoded by FEBAMMCA_01344.
- ATP + H2O → ADP + H+ + Phosphate in the cytosol. ATP maintenance requirement (EC 3.6.1.15, 3.6.1.3, 3.6.1.5), no gene assigned.

Nitrite metabolism
- Nitrate + Reduced thioredoxin → H2O + Nitrite + Oxidized thioredoxin in the cytosol. NTRARz, encoded by FEBAMMCA_01695.

Stickland Reaction
- (S)-3-Methyl-2-oxopentanoate + CoA + 4 H+ + NAD+ → CO2 + 2-methylbutanoyl-CoA + NADH in the cytosol. OIVD2E, no gene assigned.

Photorespiration/Glyoxylate Degredation
- H+ + Oxalate → CO2 + Formate in the cytosol. Oxalate decarboxylase (EC 4.1.1.2), encoded by FEBAMMCA_00838.

Pantothenate and CoA biosynthesis
- Beta-Alanine + ATP + (R)-Pantoate → AMP + H+ + (R)-Pantothenate + Diphosphate in the cytosol. Pantoate---beta-alanine ligase (EC 6.3.2.1), no gene assigned.

Porphyrin and chlorophyll metabolism
- Dihydrosirohydrochlorin + NADP+ → H+ + NADPH + Sirohydrochlorin in the cytosol. PC2DHG, encoded by FEBAMMCA_02126.

Glyoxylate Biosynthesis
- L 1 Pyrroline 3 hydroxy 5 carboxylate + H2O + H+ ⇌ L 4 Hydroxyglutamate semialdehyde in the cytosol. PHCHGS, no gene assigned.

Nucleotides and nucleic acids
- ATP + N2-Formyl-N1-(5-phospho-D-ribosyl)glycinamide + L-Glutamine + H2O → ADP + 2-(Formamido)-N1-(5-phospho-D-ribosyl)acetamidine + L-Glutamate + 2 H+ + Phosphate in the cytosol. Phosphoribosylformylglycinamidine synthase (EC 6.3.5.3), encoded by (FEBAMMCA_00965 and FEBAMMCA_00966) or (FEBAMMCA_00963 and FEBAMMCA_00965 and FEBAMMCA_00966).
- 2 H2O + O2 + Urate → Allantoin + CO2 + Hydrogen peroxide in the cytosol. Uricase (EC 1.7.3.3), encoded by FEBAMMCA_01396 or FEBAMMCA_01397.

Translation
- Alpha-D-Ribose 5-phosphate + Uracil → H2O + Pseudouridine 5 phosphate in the cytosol. Pseudouridylate synthase, encoded by FEBAMMCA_01767.

Pyridoxine Metabolism
- 2 Hydrogen peroxide + Pyridoxamine → 2 H2O + Ammonium + 0.5 O2 + Pyridoxal in the cytosol. Pyridoxal oxidase (EC 1.4.3.5), encoded by FEBAMMCA_02208.

Raffinose Metabolism
- H2O + Raffinose → D-Fructose + Melibiose in the cytosol. Raffinose hydrolyzing enzyme (EC 3.2.1.26), encoded by FEBAMMCA_02165.

Alternate Carbon source
- H2O + Raffinose → D-Fructose + Melibiose in the periplasm. Raffinose hydrolase (EC 3.2.1.26), encoded by FEBAMMCA_02165.

PEP-dependent transporter
- Phosphoenolpyruvate [cytosol] + D-Sorbitol [extracellular space] → Pyruvate [cytosol] + D-Sorbitol 6-phosphate [cytosol]. D-sorbitol transport via PEP:Pyr PTS, encoded by FEBAMMCA_01292 and FEBAMMCA_01293.

Glycogen and sucrose metabolism
- H2O + Sucrose 6-phosphate → Phosphate + Sucrose in the cytosol. Sucrose-phosphate phosphatase (EC 3.1.3.24), no gene assigned.

Thiamine metabolism
- L-Cysteine + 1-deoxy-D-xylulose + Oxidized ferredoxin + L-Tyrosine → 4-Hydroxy-benzyl alcohol + 4-Methyl-5-(2-hydroxyethyl)-thiazole + CO2 + Reduced ferredoxin + H2O + 2 H+ + Ammonium + Pyruvate in the cytosol. Thiazole synthesis from xylulose, encoded by FEBAMMCA_01133.

Cell Wall/Membrane/Envelope Metabolism
- Phosphoenolpyruvate + UDP-N-acetyl-D-glucosamine → Phosphate + UDP-N-acetyl-3-O-(1-carboxyvinyl)-D-glucosamine in the cytosol. UDP-N-acetylglucosamine 1-carboxyvinyltransferase, encoded by FEBAMMCA_01336.

Amino sugar and nucleotide sugar metabolism
- H+ + NADH + UDP-N-acetyl-3-O-(1-carboxyvinyl)-D-glucosamine → NAD+ + UDP-N-acetylmuramate in the cytosol. UAGHD, encoded by FEBAMMCA_02884.

UREA CYCLE
- H2O + 2 H+ + Urea → CO2 + 2 Ammonium in the cytosol. Urease (EC 3.5.1.5), encoded by FEBAMMCA_02031 or FEBAMMCA_02037 or (FEBAMMCA_02034 and FEBAMMCA_02036) or (FEBAMMCA_02034 and FEBAMMCA_02036 and FEBAMMCA_02037) or (FEBAMMCA_02031 and FEBAMMCA_02032 and FEBAMMCA_02033 and FEBAMMCA_02034 and FEBAMMCA_02036 and FEBAMMCA_02037 and FEBAMMCA_02038).

Channel-type facilitator
- Zinc [extracellular space] → Zinc [cytosol]. Cation Diffusion Facilitator (Cdf) Tcdb:2.A.4.2.3, encoded by FEBAMMCA_01671.